A KEGG organism pathway
Organism: Streptococcus agalactiae ILRI005 (Prokaryotes > Bacteria > Bacilli > Streptococcus)
Derived from the reference map by orthology, which does not show that the pathway is active here.

## Genes
MSA_8400: Beta-glucuronidase [K01195; EC 3.2.1.31]
MSA_20180: Sialidase [K01186; EC 3.2.1.18]

Name of this pathway: Lysosome - Streptococcus agalactiae ILRI005
KEGG pathway sagi04142
Class: Cellular Processes > Transport and catabolism
